Path2Models BMID000000142525: Pyrimidine metabolism
Organism: Listeria monocytogenes ATCC 19117
67 reactions and 45 genes.
The model assigns no subsystems; reactions are grouped by the KEGG pathway of their KEGG reaction, so a group may be only a fragment of its pathway. Arrows are two-way because the pipeline did not curate directions.

- UDP + ADP <=> ATP + UMP(2-) in the intracellular. ATP:UMP phosphotransferase (EC 2.7.4.14, 2.7.4.22, 2.7.4.25, 2.7.4.4), encoded by LMOATCC19117_1320 or LMOATCC19117_1957.
- uracil + 5-phosphoribosyl diphosphate <=> diphosphate(3-) + UMP(2-) in the intracellular. UMP:diphosphate phospho-alpha-D-ribosyltransferase (EC 2.4.2.9), encoded by LMOATCC19117_1857 or LMOATCC19117_2548.
- orotate + 5-phosphoribosyl diphosphate <=> diphosphate(3-) + orotidine 5'-phosphate(3-) in the intracellular. Orotidine-5'-phosphate:diphosphate phospho-alpha-D-ribosyl-transferase (EC 2.4.2.10), encoded by LMOATCC19117_1848.
- H(+) + orotidine 5'-phosphate(3-) <=> CO(2) + UMP(2-) in the intracellular. orotidine-5'-phosphate carboxy-lyase (UMP-forming) (EC 4.1.1.23), encoded by LMOATCC19117_1849.
- H(+) + ADP + UMP(2-) <=> uridine + ATP in the intracellular. ATP:uridine 5'-phosphotransferase (EC 2.7.1.48), encoded by LMOATCC19117_1506.
- 2 H(+) + UDP + UMP(2-) <=> UTP (3-) + uridine in the intracellular. UTP:uridine 5'-phosphotransferase (EC 2.7.1.48), encoded by LMOATCC19117_1506.
- H(+) + uridine + GTP <=> H(+) + GDP(2-) + UMP(2-) in the intracellular. GTP:uridine 5'-phosphotransferase (EC 2.7.1.48), encoded by LMOATCC19117_1506.
- H(+) + cytidine + GTP <=> H(+) + GDP(2-) + CMP in the intracellular. GTP:cytidine 5'-phosphotransferase (EC 2.7.1.-, 2.7.1.48), encoded by LMOATCC19117_1506.
- 2 H(+) + UMP(2-) + IDP <=> uridine + ITP(3-) in the intracellular. ITP:uridine 5'-phosphotransferase (EC 2.7.1.48), encoded by LMOATCC19117_1506.
- 2 H(+) + CMP + IDP <=> cytidine + ITP(3-) in the intracellular. ITP:cytidine 5'-phosphotransferase (EC 2.7.1.48), encoded by LMOATCC19117_1506.
- H(+) + CMP + ADP <=> ATP + cytidine in the intracellular. ATP:cytidine 5'-phosphotransferase (EC 2.7.1.-, 2.7.1.48, 2.7.1.76), encoded by LMOATCC19117_1506.
- 2 H(+) + UDP + CMP <=> UTP (3-) + cytidine in the intracellular. UTP:cytidine 5'-phosphotransferase (EC 2.7.1.48), encoded by LMOATCC19117_1506.
- H(+) + CMP + dADP <=> dATP + cytidine in the intracellular. dATP:cytidine 5'-phosphotransferase (EC 2.7.1.48), encoded by LMOATCC19117_1506.
- 2 H(+) + CMP + dGDP <=> cytidine + dGTP(3-) in the intracellular. dGTP:cytidine 5'-phosphotransferase (EC 2.7.1.48), encoded by LMOATCC19117_1506.
- 2 H(+) + dTDP + CMP <=> cytidine + dTTP(3-) in the intracellular. dTTP:cytidine 5'-phosphotransferase (EC 2.7.1.48), encoded by LMOATCC19117_1506.
- 2 H(+) + CMP + dCDP <=> cytidine + dCTP(3-) in the intracellular. dCTP:cytidine 5'-phosphotransferase (EC 2.7.1.48), encoded by LMOATCC19117_1506.
- 2 H(+) + CMP + dUDP <=> cytidine + dUTP(3-) in the intracellular. dUTP:cytidine 5'-phosphotransferase (EC 2.7.1.48), encoded by LMOATCC19117_1506.
- H2O + CMP <=> cytidine + phosphate in the intracellular. Cytidine-5'-monophosphate phosphohydrolase (EC 3.1.3.1, 3.1.3.2, 3.1.3.5), encoded by LMOATCC19117_0146.
- H(+) + H2O + cytidine <=> NH4(+) + uridine in the intracellular. Cytidine aminohydrolase (EC 3.5.4.5), encoded by LMOATCC19117_1472.
- 2 H(+) + CTP(3-) + ADP + phosphate <=> UTP (3-) + NH4(+) + ATP in the intracellular. UTP:ammonia ligase (ADP-forming) (EC 6.3.4.2), encoded by LMOATCC19117_2568.
- H(+) + H2O + dCMP(2-) <=> NH4(+) + dUMP in the intracellular. dCMP aminohydrolase (EC 3.5.4.12, 3.5.4.14), encoded by LMOATCC19117_1492.
- H2O + dUTP(3-) <=> H(+) + diphosphate(3-) + dUMP in the intracellular. dUTP nucleotidohydrolase (EC 3.6.1.19, 3.6.1.23), encoded by LMOATCC19117_1706 or LMOATCC19117_1239.
- dUDP + ADP <=> dUMP + ATP in the intracellular. ATP:dUMP phosphotransferase (EC 2.7.4.14, 2.7.4.22, 2.7.4.25, 2.7.4.4, 2.7.4.9, 2.7.4.-), encoded by LMOATCC19117_2702.
- H(+) + dUMP + ADP <=> ATP + 2'-deoxyuridine in the intracellular. ATP:deoxyuridine 5'-phosphotransferase (EC 2.7.1.21, 2.7.1.76), encoded by LMOATCC19117_2554.
- H(+) + H2O + 2'-deoxycytidine <=> NH4(+) + 2'-deoxyuridine in the intracellular. Deoxycytidine aminohydrolase (EC 3.5.4.14, 3.5.4.5), encoded by LMOATCC19117_1472.
- 2'-deoxyuridine + phosphate <=> uracil + 2-deoxy-alpha-D-ribose 1-phosphate(2-) in the intracellular. deoxyuridine:orthophosphate 2-deoxy-D-ribosyltransferase (EC 2.4.2.1, 2.4.2.2, 2.4.2.23, 2.4.2.4), encoded by LMOATCC19117_1874 or LMOATCC19117_1971.
- H2O + pseudouridine 5'-phosphate(2-) <=> uracil + D-ribose 5-phosphate in the intracellular. uracil hydro-lyase (adding D-ribose 5-phosphate;pseudouridine-5'-phosphate-forming) (EC 3.2.-.-, 4.2.1.70), encoded by LMOATCC19117_2339.
- (6R)-5,10-methylenetetrahydrofolate + dUMP <=> dTMP + dihydrofolate(2-) in the intracellular. 5,10-Methylenetetrahydrofolate:dUMP C-methyltransferase (EC 2.1.1.45), encoded by LMOATCC19117_1893.
- dTDP + ADP <=> dTMP + ATP in the intracellular. ATP:dTMP phosphotransferase (EC 2.7.4.12, 2.7.4.9), encoded by LMOATCC19117_2702.
- H2O + dTMP <=> thymidine + phosphate in the intracellular. Thymidylate 5'-phosphohydrolase (EC 3.1.3.35, 3.1.3.5), encoded by LMOATCC19117_0146.
- H(+) + dTMP + ADP <=> ATP + thymidine in the intracellular. ATP:thymidine 5'-phosphotransferase (EC 2.7.1.21), encoded by LMOATCC19117_2554.
- diphosphate(3-) + A 3'-phosphopolynucleotide <=> UTP (3-) + A 3'-phosphopolynucleotide in the intracellular. UTP:RNA uridylyltransferase (EC 2.7.7.48, 2.7.7.52, 2.7.7.6), encoded by LMOATCC19117_0268 or LMOATCC19117_0269 or LMOATCC19117_1843 or LMOATCC19117_2569 or LMOATCC19117_2616.
- UDP + A 3'-phosphopolynucleotide <=> A 3'-phosphopolynucleotide + phosphate in the intracellular. polyribonucleotide:phosphate uridylyltransferase (EC 2.7.7.8), encoded by LMOATCC19117_1338.
- A 3'-phosphopolynucleotide + CTP(3-) <=> diphosphate(3-) + A 3'-phosphopolynucleotide in the intracellular. CTP:RNA cytidylyltransferase (DNA-directed) (EC 2.7.7.48, 2.7.7.6), encoded by LMOATCC19117_0268 or LMOATCC19117_0269 or LMOATCC19117_1843 or LMOATCC19117_2569 or LMOATCC19117_2616.
- CDP + A 3'-phosphopolynucleotide <=> A 3'-phosphopolynucleotide + phosphate in the intracellular. polyribonucleotide:phosphate cytidylyltransferase (EC 2.7.7.8), encoded by LMOATCC19117_1338.
- diphosphate(3-) + DNA <=> dCTP(3-) + DNA in the intracellular. Deoxycytidine triphosphate:DNA deoxynucleotidyltransferase (DNA-directed) (EC 2.7.7.7), encoded by LMOATCC19117_0002 or LMOATCC19117_0175 or LMOATCC19117_1327 or LMOATCC19117_1490 or LMOATCC19117_1576 or LMOATCC19117_1585 or LMOATCC19117_2714.
- 2 H(+) + dCDP + UMP(2-) <=> uridine + dCTP(3-) in the intracellular. dCTP:uridine 5'-phosphotransferase (EC 2.7.1.48), encoded by LMOATCC19117_1506.
- thioredoxin + CTP(3-) <=> thioredoxin disulfide + H2O + dCTP(3-) in the intracellular. 2'-Deoxyuridine 5'-triphosphate:oxydized-thioredoxin 2'-oxidoreductase (EC 1.17.4.2), encoded by LMOATCC19117_0296.
- H(+) + ATP + dCDP <=> dCTP(3-) + ADP in the intracellular. ATP:dCDP phosphotransferase (EC 2.7.4.6), encoded by LMOATCC19117_1947.
- thioredoxin + UDP <=> thioredoxin disulfide + H2O + dUDP in the intracellular. 2'-Deoxyuridine 5'-diphosphate:oxidized-thioredoxin 2'-oxidoreductase (EC 1.17.4.1), encoded by LMOATCC19117_2178 or LMOATCC19117_2179.
- 2 H(+) + dUDP + UMP(2-) <=> uridine + dUTP(3-) in the intracellular. dUTP:uridine 5'-phosphotransferase (EC 2.7.1.48), encoded by LMOATCC19117_1506.
- thioredoxin disulfide + H2O + dUTP(3-) <=> UTP (3-) + thioredoxin in the intracellular. 2'-Deoxyuridine 5'-triphosphate:oxydized-thioredoxin 2'-oxidoreductase (EC 1.17.4.2), encoded by LMOATCC19117_0296.
- H(+) + thioredoxin disulfide + NADPH <=> thioredoxin + NADP(+) in the intracellular. NADPH:oxidized-thioredoxin oxidoreductase (EC 1.6.4.5, 1.8.1.9), encoded by LMOATCC19117_1979 or LMOATCC19117_2400 or LMOATCC19117_2487.
- thioredoxin + CDP <=> thioredoxin disulfide + H2O + dCDP in the intracellular. 2'-Deoxycytidine diphosphate:oxidized-thioredoxin 2'-oxidoreductase (EC 1.17.4.1), encoded by LMOATCC19117_2178 or LMOATCC19117_2179.
- dCDP + ADP <=> dCMP(2-) + ATP in the intracellular. ATP:dCMP phosphotransferase (EC 2.7.4.14, 2.7.4.25, 2.7.4.-), encoded by LMOATCC19117_1957.
- H2O + dCMP(2-) <=> 2'-deoxycytidine + phosphate in the intracellular. 2'-Deoxycytidine 5'-monophosphate phosphohydrolase (EC 3.1.3.-, 3.1.3.5), encoded by LMOATCC19117_0146.
- H2O + dCDP <=> H(+) + dCMP(2-) + phosphate in the intracellular. dCDP nucleotidohydrolase (EC 3.6.1.12, 3.6.1.15, 3.6.1.19, 3.6.1.6, 3.6.1.9), encoded by LMOATCC19117_1957.
- H(+) + UDP + ATP <=> UTP (3-) + ADP in the intracellular. ATP:UDP phosphotransferase (EC 2.7.4.6), encoded by LMOATCC19117_1947.
- 2 H(+) + CTP(3-) + ADP + L-glutamate + phosphate <=> UTP (3-) + H2O + ATP + L-glutamine zwitterion in the intracellular. UTP:L-glutamine amido-ligase (ADP-forming) (EC 6.3.4.2), encoded by LMOATCC19117_2568.
- H2O + 2 ATP + L-glutamine zwitterion + bicarbonate <=> 2 H(+) + carbamoyl phosphate(2-) + 2 ADP + L-glutamate + phosphate in the intracellular. hydrogen-carbonate:L-glutamine amido-ligase (ADP-forming, carbamate-phosphorylating) (EC 6.3.5.5), encoded by LMOATCC19117_1852 or LMOATCC19117_1853.
- H(+) + N-carbamoyl-L-aspartate(2-) + phosphate <=> carbamoyl phosphate(2-) + L-aspartate(1-) in the intracellular. carbamoyl-phosphate:L-aspartate carbamoyltransferase (EC 2.1.3.2), encoded by LMOATCC19117_1855.
- H(+) + diphosphate(3-) + UMP(2-) <=> UTP (3-) + H2O in the intracellular. Uridine triphosphate pyrophosphohydrolase (EC 3.1.3.31, 3.1.4.1, 3.6.1.19, 3.6.1.23, 3.6.1.8, 3.6.1.9), encoded by LMOATCC19117_1239.
- H(+) + ATP + dUDP <=> dUTP(3-) + ADP in the intracellular. ATP:dUDP phosphotransferase (EC 2.7.4.6), encoded by LMOATCC19117_1947.
- H(+) + dADP + UMP(2-) <=> dATP + uridine in the intracellular. dATP:uridine 5'-phosphotransferase (EC 2.7.1.48), encoded by LMOATCC19117_1506.
- 2 H(+) + dGDP + UMP(2-) <=> uridine + dGTP(3-) in the intracellular. dGTP:uridine 5'-phosphotransferase (EC 2.7.1.48), encoded by LMOATCC19117_1506.
- 2 H(+) + dTDP + UMP(2-) <=> uridine + dTTP(3-) in the intracellular. dTTP:uridine 5'-phosphotransferase (EC 2.7.1.48), encoded by LMOATCC19117_1506.
- diphosphate(3-) + DNA <=> dTTP(3-) + DNA in the intracellular. deoxythymidine triphosphate:DNA deoxynucleotidyltransferase (DNA-directed) (EC 2.7.7.7), encoded by LMOATCC19117_0002 or LMOATCC19117_0175 or LMOATCC19117_1327 or LMOATCC19117_1490 or LMOATCC19117_1576 or LMOATCC19117_1585 or LMOATCC19117_2714.
- H(+) + dTDP + ATP <=> dTTP(3-) + ADP in the intracellular. ATP:dTDP phosphotransferase (EC 2.7.4.6), encoded by LMOATCC19117_1947.
- H2O + UMP(2-) <=> uridine + phosphate in the intracellular. Uridine 5'-monophosphate phosphohydrolase (EC 3.1.3.1, 3.1.3.2, 3.1.3.25, 3.1.3.31, 3.1.3.5, 3.1.4.16), encoded by LMOATCC19117_0146.
- cytidine + phosphate <=> alpha-D-ribose 1-phosphate(2-) + cytosine in the intracellular. Cytidine:orthophosphate alpha-D-ribosyltransferase (EC 2.4.2.2), encoded by LMOATCC19117_2005.
- H2O + cytidine <=> beta-D-ribose + cytosine in the intracellular. Cytidine ribohydrolase (EC 3.2.2.1, 3.2.2.3, 3.2.2.8), encoded by LMOATCC19117_2005.
- orotate + succinate(2-) <=> (S)-dihydroorotate + fumarate(2-) in the intracellular. (S)-dihydroorotate:fumarate oxidoreductase (EC 1.3.98.1), encoded by LMOATCC19117_1850.
- H2O + (S)-dihydroorotate <=> H(+) + N-carbamoyl-L-aspartate(2-) in the intracellular. (S)-dihydroorotate amidohydrolase (EC 3.5.2.3), encoded by LMOATCC19117_1854.
- orotate + a quinol <=> a quinone + (S)-dihydroorotate in the intracellular. (S)-dihydroorotate:quinone oxidoreductase (EC 1.3.5.2), encoded by LMOATCC19117_1850.
- H(+) + NADH(2-) + orotate <=> (S)-dihydroorotate + NAD(+) in the intracellular. (S)-dihydroorotate:NAD+ oxidoreductase (EC 1.3.1.14, 1.3.3.2, 1.3.99.11), encoded by LMOATCC19117_1850.
- H(+) + CDP + ATP <=> CTP(3-) + ADP in the intracellular. ATP:CDP phosphotransferase (EC 2.7.4.3, 2.7.4.6), encoded by LMOATCC19117_1947.
- CDP + ADP <=> ATP + CMP in the intracellular. ATP:CMP phosphotransferase (EC 2.7.4.14, 2.7.4.25, 2.7.4.3), encoded by LMOATCC19117_1957.

Genes: LMOATCC19117_2178, LMOATCC19117_2179, LMOATCC19117_1320, LMOATCC19117_1957, LMOATCC19117_1852, LMOATCC19117_1853, LMOATCC19117_1855, LMOATCC19117_1854, LMOATCC19117_1850, LMOATCC19117_1848, LMOATCC19117_1338, LMOATCC19117_0268, LMOATCC19117_0269, LMOATCC19117_1843, LMOATCC19117_2569, LMOATCC19117_2616, LMOATCC19117_1947, LMOATCC19117_2568, LMOATCC19117_1857, LMOATCC19117_2548, LMOATCC19117_1506, LMOATCC19117_0146, LMOATCC19117_1472, LMOATCC19117_2005, LMOATCC19117_1979, LMOATCC19117_2400, LMOATCC19117_2487, LMOATCC19117_0296, LMOATCC19117_0002, LMOATCC19117_0175, LMOATCC19117_1327, LMOATCC19117_1490, LMOATCC19117_1576, LMOATCC19117_1585, LMOATCC19117_2714, LMOATCC19117_1492, LMOATCC19117_1706, LMOATCC19117_1239, LMOATCC19117_2702, LMOATCC19117_2554, LMOATCC19117_1874, LMOATCC19117_1971, LMOATCC19117_1893, LMOATCC19117_1849, LMOATCC19117_2339